Pathway: Taurine and hypotaurine metabolism - Bacillus sp. SDLI1
KEGG pathway bacs00430
Organism: Bacillus sp. SDLI1 (Prokaryotes > Bacteria > Bacilli > Bacillus)
Genes are placed on KEGG's reference pathway by orthology. The organism may not use every step.
Class: Metabolism > Metabolism of other amino acids

Phosphate acetyltransferase-acetate kinase pathway, acetyl-CoA => acetate (module M00579, complete in this genome)
(1) Acetyl-CoA <=> Acetyl phosphate. Acetyl-CoA + Orthophosphate <=> CoA + Acetyl phosphate (R00230, EC 2.3.1.8). Catalysed by phosphate acetyltransferase: eutD (AUL54_12270).
(2) Acetyl phosphate <=> Acetate. ATP + Acetate <=> ADP + Acetyl phosphate (R00315, EC 2.7.2.1). Catalysed by acetate kinase: AUL54_16580.

Further reactions
* L-Glutamate => 2-Oxoglutarate. L-Glutamate + NAD+ + H2O <=> 2-Oxoglutarate + Ammonia + NADH + H+ (R00243, EC 1.4.1.2). Catalysed by glutamate dehydrogenase: AUL54_19270, AUL54_12200.
* Taurine => 5-L-Glutamyl-taurine. (5-L-Glutamyl)-peptide + Taurine <=> Peptide + 5-L-Glutamyl-taurine (R01687, EC 2.3.2.2). Catalysed by gamma-glutamyltranspeptidase / glutathione hydrolase: AUL54_01315.
* Taurine + Pyruvate <=> Sulfoacetaldehyde + L-Alanine (R05652, EC 2.6.1.77). Catalysed by taurine-pyruvate aminotransferase: AUL54_05850.
* L-Alanine <=> Pyruvate. L-Alanine + NAD+ + H2O <=> Pyruvate + Ammonia + NADH + H+ (R00396, EC 1.4.1.1). Catalysed by alanine dehydrogenase: AUL54_15215.

Modules complete in this genome
* Phosphate acetyltransferase-acetate kinase pathway, acetyl-CoA => acetate (M00579)
